SRR9220809.asm1 (Gibbons-Lab/2021_microbiome_course_data): Sterol Biosynthesis
Organism: an organism or community that the file does not name
4 reactions and 1 gene.
The model file names no subsystems; reactions are grouped by the subsystem or pathway that their identifiers have in BiGG, VMH, KEGG or MetaCyc, so a group may be only a fragment of its pathway.

1. Hydroxymethylglutaryl CoA reductase (HMGCOAR), EC 1.1.1.34
   CoA + R Mevalonate + 2 NADP+ ⇌ 2 H+ + Hydroxymethylglutaryl CoA + 2 NADPH  (cytosol)
   MetaNetX MNXR100659

2. Mevalonate kinase  atp (MEVK1), EC 2.7.1.36
   ATP + R Mevalonate → R 5 Phosphomevalonate + ADP + H+  (cytosol)
   Genes: k141_12_79
   Rhea 17065, 17066; KEGG R02245; MetaNetX MNXR101495

3. Phosphomevalonate kinase (PMEVK), EC 2.7.4.2
   R 5 Phosphomevalonate + ATP → R 5 Diphosphomevalonate + ADP  (cytosol)
   Rhea 16341, 16342; KEGG R03245; MetaNetX MNXR103043

4. Diphosphomevalonate decarboxylase (DPMVD), EC 4.1.1.33
   R 5 Diphosphomevalonate + ATP → ADP + CO2 + Isopentenyl diphosphate + Phosphate  (cytosol)
   Rhea 23732, 23733; KEGG R01121; MetaNetX MNXR97776